One subsystem of AGORA2 Streptococcus oralis SK10, a genome-scale metabolic model of Streptococcus oralis SK10, version 2.01: 11 reactions and 17 genes.

reaction | equation | compartment | EC | gene rule | PMID
3-deoxy-D-arabino-heptulosonate 7-phosphate synthetase | D-Erythrose 4-phosphate + H2O + Phosphoenolpyruvate → 2-Dehydro-3-deoxy-D-arabino-heptonate 7-phosphate + phosphate | cytosol | 4.1.2.15 | unknown genes and (HMPREF1113_RS06855 or HMPREF1113_RS06850) | -
3-dehydroquinate synthase | 2-Dehydro-3-deoxy-D-arabino-heptonate 7-phosphate → 3-Dehydroquinate + phosphate | cytosol | 4.2.3.4 | HMPREF1113_RS10880 or WP_000702135.1 | -
3-dehydroquinate dehydratase, irreversible | 3-Dehydroquinate → 3-Dehydroshikimate + H2O | cytosol | 4.2.1.10 | HMPREF1113_RS10890 | -
shikimate dehydrogenase | 3-Dehydroshikimate + H+ + NADPH ⇌ NADP+ + Shikimate | cytosol | 1.1.1.25 | HMPREF1113_RS10885 or WP_000762463.1 | -
shikimate kinase | ATP + Shikimate → ADP + H+ + Shikimate 5-phosphate | cytosol | 2.7.1.71 | HMPREF1113_RS10855 or WP_001151360.1 | -
3-phosphoshikimate 1-carboxyvinyltransferase | Phosphoenolpyruvate + Shikimate 5-phosphate ⇌ 5-O-(1-Carboxyvinyl)-3-phosphoshikimate + phosphate | cytosol | 2.5.1.19 | HMPREF1113_RS10860 | -
chorismate synthase | 5-O-(1-Carboxyvinyl)-3-phosphoshikimate → chorismate + phosphate | cytosol | 4.2.3.5 | HMPREF1113_RS10875 or WP_001269845.1 | -
L-arogenate:2-oxoglutarate aminotransferase | L-Arogenate + Oxaloacetate ⇌ L-aspartate + Prephenate | cytosol | 2.6.1.57 | HMPREF1113_RS02715 | -
prephenate dehydratase | H+ + Prephenate → CO2 + H2O + keto-phenylpyruvate | cytosol | 4.2.1.51 | HMPREF1113_RS10850 or WP_000686427.1 | -
Phenylalanine Transaminase | 2-Oxoglutarate + L-phenylalanine ⇌ L-glutamate + keto-phenylpyruvate | cytosol | 2.6.1.1, 2.6.1.42, 2.6.1.5, 2.6.1.57, 2.6.1.58, 2.6.1.9 | HMPREF1113_RS02715 | -
L-Phenylalanine Carboxy-Lyase | H+ + L-phenylalanine → CO2 + 2-phenylethanamine | cytosol | 4.1.1.28, 4.1.1.53 | HMPREF1113_RS08150 or WP_002879937.1 | -

Subsystem: Phenylalanine metabolism